# D-Amino acid metabolism - Bradyrhizobium sp. BWA-3-5
KEGG pathway brab00470
Organism: Bradyrhizobium sp. BWA-3-5 (Prokaryotes > Bacteria > Alphaproteobacteria > Bradyrhizobium)
Derived from the reference map by orthology, which does not show that the pathway is active here.
Only part of this genome's gene assignments is listed here.
Class: Metabolism > Metabolism of other amino acids

## Reactions
* L-Alanine <=> D-Alanine (R00401, EC 5.1.1.1). Catalysed by alanine racemase: alr (RX331_21695).
* D-Glutamine => D-Glutamate. D-Glutamine + H2O <=> D-Glutamate + Ammonia (R01579, EC 3.5.1.2). Catalysed by glutaminase: glsA (RX331_22290), glsA (RX331_28460); phosphoribosylformylglycinamidine synthase subunit PurQ / glutaminase: purQ (RX331_13940).
* D-Glutamate => UDP-N-acetylmuramoyl-L-alanyl-D-glutamate. ATP + UDP-N-acetylmuramoyl-L-alanine + D-Glutamate <=> ADP + Orthophosphate + UDP-N-acetylmuramoyl-L-alanyl-D-glutamate (R02783, EC 6.3.2.9). Catalysed by UDP-N-acetylmuramoylalanine--D-glutamate ligase: murD (RX331_08075).
* N-Acetyl-D-glutamate <=> N-Acetyl-L-glutamate (R13097, EC 5.1.1.25). Catalysed by L-Ala-D/L-Glu epimerase / N-acetyl-D-glutamate racemase: dgcA (RX331_28410).
* L-Glutamate <=> D-Glutamate (R00260, EC 5.1.1.3). Catalysed by glutamate racemase: murI (RX331_14085).
* LL-2,6-Diaminoheptanedioate <=> meso-2,6-Diaminoheptanedioate (R02735, EC 5.1.1.7). Catalysed by diaminopimelate epimerase: dapF (RX331_01795).
* meso-2,6-Diaminoheptanedioate => L-Lysine. meso-2,6-Diaminoheptanedioate <=> L-Lysine + CO2 (R00451, EC 4.1.1.20). Catalysed by diaminopimelate decarboxylase: lysA (RX331_04600).
